# Cardiolipin Biosynthesis CL(i-13:0/17:0/18:0/24:0) (SMP0224856)

Organism: Homo sapiens
Category: Metabolite Pathway / Metabolic

## Description
Cardiolipin (CL) is an important component of the inner mitochondrial membrane where it constitutes about 20% of the total lipid composition. It is essential for the optimal function of numerous enzymes that are involved in mitochondrial energy metabolism (Wikipedia). Cardiolipin biosynthesis occurs mainly in the mitochondria, but there also exists an alternative synthesis route for CDP-diacylglycerol that takes place in the endoplasmic reticulum. This second route may supplement this pathway. All membrane-localized enzymes are coloured dark green in the image. First, dihydroxyacetone phosphate (or glycerone phosphate) from glycolysis is used by the cytosolic enzyme glycerol-3-phosphate dehydrogenase [NAD(+)] to synthesize sn-glycerol 3-phosphate. Second, the mitochondrial outer membrane enzyme glycerol-3-phosphate acyltransferase esterifies an acyl-group to the sn-1 position of sn-glycerol 3-phosphate to form 1-acyl-sn-glycerol 3-phosphate (lysophosphatidic acid or LPA). Third, the enzyme 1-acyl-sn-glycerol-3-phosphate acyltransferase converts LPA into phosphatidic acid (PA or 1,2-diacyl-sn-glycerol 3-phosphate) by esterifying an acyl-group to the sn-2 position of the glycerol backbone. PA is then transferred to the inner mitochondrial membrane to continue cardiolipin synthesis. Fourth, magnesium-dependent phosphatidate cytidylyltransferase catalyzes the conversion of PA into CDP-diacylglycerol. Fifth, CDP-diacylglycerol--glycerol-3-phosphate 3-phosphatidyltransferase synthesizes phosphatidylglycerophosphate (PGP). Sixth, phosphatidylglycerophosphatase and protein-tyrosine phosphatase dephosphorylates PGP to form phosphatidylglycerol (PG). Last, cardiolipin synthase catalyzes the synthesis of cardiolipin by transferring a phosphatidyl group from a second CDP-diacylglycerol to PG. It requires a divalent metal cation cofactor.

## Reactions among these elements
1. Dihydroxyacetone phosphate + NADH => Glycerol 3-phosphate + NAD; enzyme: Glycerol-3-phosphate dehydrogenase [NAD(+)], cytoplasmic (GPD1)
2. Isotridecanoyl-CoA + Glycerol 3-phosphate => Coenzyme A + LysoPA(i-13:0/0:0); enzyme: Glycerol-3-phosphate acyltransferase (GPAM)

## Proteins
Glycerol-3-phosphate dehydrogenase [NAD(+)], cytoplasmic (GPD1, P21695); 1-Acyl-sn-glycerol-3-phosphate acyltransferase epsilon (AGPAT5, Q9NUQ2); Phosphatidate cytidylyltransferase 2 (CDS2, O95674); CDP-diacylglycerol--glycerol-3-phosphate 3-phosphatidyltransferase, mitochondrial (PGS1, Q32NB8); Phosphatidylglycerophosphatase and protein-tyrosine phosphatase 1 (PTPMT1, Q8WUK0); Cardiolipin synthase (CRLS1, Q9UJA2); Glycerol-3-phosphate acyltransferase

## Genes in the diagram
GPAM

## Metabolites
CDP-DG(18:0/24:0); Coenzyme A; Cytidine monophosphate; Cytidine triphosphate; Dihydroxyacetone phosphate; Glycerol 3-phosphate; Heptadecanoyl-CoA; Hydrogen Ion; Isotridecanoyl-CoA; LysoPA(i-13:0/0:0); NAD; NADH; PG(16:0/16:0); Phosphate; Pyrophosphate; Water

## References
PMID 16678169, PMID 21173190, PMID 22409430, PMID 18238778, PMID 16460752, PMID 24549054, PMID 7772607, PMID 14702039, PMID 17974005